One subsystem of SRR9220042.asm1 (Gibbons-Lab/2021_microbiome_course_data), a genome-scale metabolic model of an organism or community that the file does not name: 3 reactions and 1 gene.
The model file names no subsystems; reactions are grouped by the subsystem or pathway that their identifiers have in BiGG, VMH, KEGG or MetaCyc, so a group may be only a fragment of its pathway.

1. 2 aminoethylphosphonate pyruvate transaminase
   2-Aminoethylphosphonate + Pyruvate <=> L-Alanine + Phosphonoacetaldehyde + H+  (cytosol)

2. Phosphonoaldehyde dehydrogenase   NADH
   NADH + O2 + Phosphonoacetaldehyde <=> H2O + NAD+ + Phosphonoacetate  (cytosol)

3. Phosphonoacetate hydrolase
   H2O + Phosphonoacetate => Acetate + Phosphate  (cytosol)
   Genes: k141_45_93

Subsystem: Phosphonate and phosphinate metabolism